# Cardiolipin Biosynthesis CL(16:0/18:2(9Z,12Z)/18:2(9Z,12Z)/22:1(13Z)) (SMP0081118, PW082134)

Organism: Arabidopsis thaliana
Category: Metabolite Pathway / Metabolic

## Description
Cardiolipin (CL) is an important component of the inner mitochondrial membrane, and it is essential for the optimal function of numerous enzymes that are involved in mitochondrial energy metabolism (Wikipedia). Cardiolipin biosynthesis occurs mainly in the mitochondria. All membrane-localized enzymes are coloured dark green in the image. First, dihydroxyacetone phosphate (or glycerone phosphate) from glycolysis is used by the chloroplastic enzyme glycerol-3-phosphate dehydrogenase [NAD(+)] to synthesize sn-glycerol 3-phosphate. Second, the mitochondrial enzyme glycerol-3-phosphate acyltransferase esterifies an acyl-group to the sn-1 position of sn-glycerol 3-phosphate to form 1-acyl-sn-glycerol 3-phosphate (lysophosphatidic acid or LPA). Third, the enzyme 1-acyl-sn-glycerol-3-phosphate acyltransferase converts LPA into phosphatidic acid (PA or 1,2-diacyl-sn-glycerol 3-phosphate) by esterifying an acyl-group to the sn-2 position of the glycerol backbone. PA is then transferred to the inner mitochondrial membrane to continue cardiolipin synthesis. Fourth, magnesium-dependent phosphatidate cytidylyltransferase catalyzes the conversion of PA into CDP-diacylglycerol. Fifth, CDP-diacylglycerol--glycerol-3-phosphate 3-phosphatidyltransferase synthesizes phosphatidylglycerophosphate (PGP). Sixth, phosphatidylglycerophosphatase and protein-tyrosine phosphatase dephosphorylates PGP to form phosphatidylglycerol (PG). Last, cardiolipin synthase catalyzes the synthesis of cardiolipin by transferring a phosphatidyl group from a second CDP-diacylglycerol to PG. It requires a divalent metal cation cofactor.

## Proteins
Cardiolipin synthase (CMP-forming), mitochondrial (CLS, Q93YW7); Phosphatidate cytidylyltransferase 1 (CDS1, O04928); 1-acyl-sn-glycerol-3-phosphate acyltransferase 3 (LPAT3, Q9SYC8); Putative dual specificity protein phosphatase DSP8 (AT2G35680, Q9ZQP1); glycerol-3-phosphate acyltransferase 1 (GPAT1, Q9SHJ5); CDP-diacylglycerol--glycerol-3-phosphate 3-phosphatidyltransferase 1, chloroplastic (PGP1, O80952); Glycerol-3-phosphate dehydrogenase [NAD(+)] 1, chloroplastic (DHAPRD, Q9SCX9)

## Metabolites
CDP-DG(16:0/18:2(9Z,12Z)); CDP-DG(18:2(9Z,12Z)/22:1(13Z)); CL(16:0/18:2(9Z,12Z)/18:2(9Z,12Z)/22:1(13Z)); Coenzyme A; Cytidine monophosphate; Cytidine triphosphate; Dihydroxyacetone phosphate; Glycerol 3-phosphate; Hydrogen Ion; LPA(16:0/0:0); Linoleoyl-CoA; NAD; NADH; PA(16:0/18:2(9Z,12Z)); PG(16:0/18:2(9Z,12Z)); PGP(16:0/18:2(9Z,12Z)); Palmityl-CoA; Phosphate; Pyrophosphate; Water

## Reactions and transport
1. NADH + Dihydroxyacetone phosphate + Hydrogen Ion => NAD + Glycerol 3-phosphate; catalysed by Glycerol-3-phosphate dehydrogenase [NAD(+)], chloroplastic (DHAPRD)
2. Palmityl-CoA + Glycerol 3-phosphate => Coenzyme A + LPA(16:0/0:0); catalysed by glycerol-3-phosphate acyltransferase 1 (GPAT1)
3. Linoleoyl-CoA + LPA(16:0/0:0) => Coenzyme A + PA(16:0/18:2(9Z,12Z)); catalysed by 1-acyl-sn-glycerol-3-phosphate acyltransferase 3 (LPAT3)
4. Transport: PA(16:0/18:2(9Z,12Z)) [Mitochondrial Outer Membrane] => PA(16:0/18:2(9Z,12Z)) [Mitochondrial Inner Membrane]
5. Cytidine triphosphate + PA(16:0/18:2(9Z,12Z)) => CDP-DG(16:0/18:2(9Z,12Z)) + Pyrophosphate; catalysed by Phosphatidate cytidylyltransferase 1 (CDS1); EC 2.7.7.41
6. CDP-DG(16:0/18:2(9Z,12Z)) + Glycerol 3-phosphate => Cytidine monophosphate + PGP(16:0/18:2(9Z,12Z)); catalysed by CDP-diacylglycerol--glycerol-3-phosphate 3-phosphatidyltransferase 1, chloroplastic (PGP1); EC 2.7.8.5
7. Water + PGP(16:0/18:2(9Z,12Z)) => PG(16:0/18:2(9Z,12Z)) + Phosphate; catalysed by Putative dual specificity protein phosphatase DSP8 (AT2G35680)
8. CDP-DG(18:2(9Z,12Z)/22:1(13Z)) + PG(16:0/18:2(9Z,12Z)) => Cytidine monophosphate + CL(16:0/18:2(9Z,12Z)/18:2(9Z,12Z)/22:1(13Z)); catalysed by Cardiolipin synthase (CMP-forming), mitochondrial (CLS)

## Linked pathways
Glycolysis via Dihydroxyacetone phosphate

## References
PMID 22409430, PMID 22303259, PMID 9628582, PMID 27862469, PMID 14593172, PMID 12897259, PMID 11130712, PMID 14993207, PMID 9085581, PMID 12068104, PMID 10617197